762948.4 (emmamglass/PATHGENN): Butanoate metabolism
Organism: Rothia dentocariosa ATCC 17931
3 reactions and 2 genes.
The model file names no subsystems; reactions are grouped by the subsystem or pathway that their identifiers have in BiGG, VMH, KEGG or MetaCyc, so a group may be only a fragment of its pathway.
Identifiers like rdn:HMPREF0733_11915 are KEGG genes, often of other species, which seem to stand in for this genome's matching genes.

reaction | equation | compartment | EC | gene rule | PMID
rxn02112_c: (R,R)-Butane-2,3-diol:NAD+ oxidoreductase | BDOH + NAD ⇌ ACTN + NADH + H+ | cytosol | 1.1.1.4 | rdn:HMPREF0733_11915 | -
rxn15383_c: (S)-2-Hydroxy-2-Methyl-3-Oxobutanoate Carboxy-Lyase | H+ + (2S)-2-hydroxy-2-methyl-3-oxobutanoate → CO2 + (-)-acetoin | cytosol | 4.1.1.5 | rdn:HMPREF0733_10018 | -
rxn15373_c: (R)-Acetoin:NAD+ oxidoreductase | (-)-acetoin + NAD ⇌ DTYL + NADH + H+ | cytosol | 1.1.1.303 | rdn:HMPREF0733_11915 | -

Genes: rdn:HMPREF0733_11915, rdn:HMPREF0733_10018